Citric Acid Cycle in an organism or community that the file does not name
Subsystem of SRR9206042.asm1 (Gibbons-Lab/2021_microbiome_course_data), a genome-scale metabolic model of an organism or community that the file does not name. It holds 12 reactions and 12 genes.
The model file names no subsystems; reactions are grouped by the subsystem or pathway that their identifiers have in BiGG, VMH, KEGG or MetaCyc, so a group may be only a fragment of its pathway.

1. Aconitate hydratase, EC 4.2.1.3
   Citrate <=> Isocitrate  (cytosol)
   Genes: k141_0_27 or (k141_0_26 and k141_0_27)

2. Aconitase (half-reaction B, Isocitrate hydro-lyase), EC 4.2.1.3
   Cis-Aconitate + H2O <=> Isocitrate  (cytosol)
   Genes: k141_0_27

3. Isocitrate dehydrogenase (NADP), EC 1.1.1.42
   Isocitrate + NADP+ <=> 2-Oxoglutarate + CO2 + NADPH  (cytosol)
   Genes: k141_0_29

4. 2-Oxogluterate dehydrogenase, EC 1.2.1.52, 1.2.4.2, 1.8.1.4, 2.3.1.61
   2-Oxoglutarate + CoA + NAD+ => CO2 + NADH + Succinyl-CoA  (cytosol)
   Genes: k141_34_1 or k141_57_171 or (k141_34_1 and k141_57_171)

5. MNXR84838
   2-Oxoglutarate + CoA + 2 Oxidized ferredoxin => CO2 + 2 Reduced ferredoxin + H+ + Succinyl-CoA  (cytosol)
   Genes: k141_42_261 and k141_42_262

6. Aconitase (half-reaction A, Citrate hydro-lyase), EC 4.2.1.3
   Citrate <=> Cis-Aconitate + H2O  (cytosol)
   Genes: k141_0_27

7. FRD, EC 1.3.5.1
   FADH2 + Fumarate => FAD + Succinate  (cytosol)
   Genes: k141_44_375

8. Fumarate reductase
   Fumarate + Menaquinol 8 => Menaquinone 8 + Succinate  (cytosol)
   Genes: k141_44_375 or k141_8_118 or (k141_44_375 and k141_8_118)

9. Fumarate reductase, EC 1.3.99.1
   2-Demethylmenaquinol 8 + Fumarate => 2-Demethylmenaquinone 8 + Succinate  (cytosol)
   Genes: k141_44_375 or k141_8_118 or (k141_44_375 and k141_8_118)

10. Fumarase, EC 4.2.1.2
   Fumarate + H2O <=> L-Malate  (cytosol)
   Genes: k141_44_294 or k141_57_175

11. Malate dehydrogenase, EC 1.1.1.299, 1.1.1.37
   L-Malate + NAD+ <=> H+ + NADH + Oxaloacetate  (cytosol)
   Genes: k141_44_402

12. Succinate dehydrogenase, EC 1.3.5.1
   FADH2 + Fumarate => FAD + Succinate  (cytosol)
   Genes: k141_44_375 or k141_8_118